Strigol biosynthesis in Arabidopsis thaliana
Subsystem of Model Exported from COBRA Toolbox (emilpaulitz/PCM), a genome-scale metabolic model of Arabidopsis thaliana. It holds 8 reactions and 4 genes.

1. beta-carotene 9-cis-all-trans isomerase (R10282), EC 5.2.1.14
   beta-Carotene <=> 9-cis-beta-Carotene  (chloroplast)
   Genes: D27

2. 9-cis-beta-carotene:O2 oxidoreductase (9',10'-cleaving) (R10557), EC 1.13.11.68
   O2, oxygen + 9-cis-beta-Carotene <=> 9-cis-10'-Apo-beta-carotenal + beta-Ionone  (chloroplast)
   Genes: CCD7

3. 9-cis-10'-apo-beta-carotenal:O2 oxidoreductase (14,15-cleaving, carlactone-forming) (R10558), EC 1.13.11.69
   2 O2, oxygen + 9-cis-10'-Apo-beta-carotenal <=> Carlactone + (2E,4E,6E)-7-Hydroxy-4-methylhepta-2,4,6-trienal  (chloroplast)
   Genes: CCD8

4. R13560, EC 1.14.-.-
   3 O2, oxygen + 2 Carlactone <=> 2 H2O, water + 2 (11R)-Carlactonoic acid  (chloroplast)
   Genes: CYP711A1
   Note: Modified to account for stoichiometry; Mechanism unknown

5. R13563
   O2, oxygen + 2 (11R)-Carlactonoic acid <=> 2 H2O, water + 2 5-Deoxystrigol  (chloroplast)
   Genes: D27
   Note: Modified to account for stoichiometry; Mechanism unknown

6. R08990, EC 1.14.13.-
   O2, oxygen + 2 5-Deoxystrigol <=> 2 Strigol  (chloroplast)
   Genes: D27
   Note: Modified to account for stoichiometry; Mechanism unknown

7. Strigol transporter (Tr_strigol)
   Strigol [chloroplast] => Strigol [cytosol]

Boundary reactions, chloroplast, leaves the system: (2E,4E,6E)-7-Hydroxy-4-methylhepta-2,4,6-trienal.

Genes: D27, CCD7, CCD8, CYP711A1